One subsystem of SRR9206206.asm1 (Gibbons-Lab/2021_microbiome_course_data), a genome-scale metabolic model of an organism or community that the file does not name: 17 reactions and 26 genes.
The model file names no subsystems; reactions are grouped by the subsystem or pathway that their identifiers have in BiGG, VMH, KEGG or MetaCyc, so a group may be only a fragment of its pathway.

1. 3-sulfino-alanine transaminase (irreversible), EC 2.6.1.1
   3-Sulfino-L-alanine + 2-Oxoglutarate + H+ ⇌ 3-Sulfinopyruvate + L-Glutamate  (cytosol)
   Genes: k141_1156_270 or k141_514_11

2. Alanyl aminopeptidase (cys-gly), EC 3.4.11.1, 3.4.11.2, 3.4.11.23, 3.4.13.-, 3.4.13.18
   Cys Gly + H2O → L-Cysteine + Glycine  (cytosol)
   Genes: k141_1203_164 or k141_1399_14 or k141_811_26 or (k141_1649_29 and k141_823_31)

3. Cysteine Desulfhydrase, EC 4.4.1.1, 4.4.1.28, 4.4.1.8
   L-Cysteine + H2O → Hydrogen sulfide + Ammonium + Pyruvate  (cytosol)
   Genes: k141_1156_189 or k141_1156_286 or k141_514_37

4. Cysteine synthase, EC 2.5.1.47, 2.5.1.65
   O-Acetyl-L-serine + Hydrogen sulfide → Acetate + L-Cysteine + H+  (cytosol)
   Genes: k141_338_6 or k141_431_60 or k141_514_37

5. Cysteine desulfurase
   L-Cysteine ⇌ L-Alanine + Sulfur  (cytosol)
   Genes: k141_918_9

6. Cysteine transaminase, EC 2.6.1.1, 2.6.1.3
   2-Oxoglutarate + L-Cysteine → L-Glutamate + Mercaptopyruvate  (cytosol)
   Genes: k141_1025_22 or k141_1156_270 or k141_514_11

7. Cysteine synthase, EC 2.5.1.47, 2.5.1.65
   O-Acetyl-L-serine + Hydrogen sulfide → Acetate + L-Cysteine + H+  (cytosol)
   Genes: k141_338_6

8. ASPA2
   3-Sulfino-L-alanine + 2-Oxoglutarate + H+ → 3-Sulfinopyruvate + L-Glutamate  (cytosol)
   Genes: k141_514_11

9. Sulfate adenyltransferase, EC 2.7.7.4
   ATP + GTP + H2O + Sulfate → Adenosine 5'-phosphosulfate + GDP + Phosphate + Diphosphate  (cytosol)
   Genes: k141_752_16 and k141_752_17

10. Adenylyl-sulfate kinase, EC 2.7.1.25
   Adenosine 5'-phosphosulfate + ATP → ADP + H+ + 3'-Phosphoadenylyl sulfate  (cytosol)
   Genes: k141_752_15 or k141_752_17 or (k141_752_16 and k141_752_17)

11. Phosphoadenylyl-sulfate reductase (thioredoxin), EC 1.8.4.8
   3'-Phosphoadenylyl sulfate + Reduced thioredoxin → 2 H+ + Adenosine 3',5'-bisphosphate + Sulfite + Oxidized thioredoxin  (cytosol)
   Genes: k141_632_24 or k141_814_200 or k141_907_341

12. 3',5'-bisphosphate nucleotidase, EC 3.1.3.7, 3.1.3.97
   H2O + Adenosine 3',5'-bisphosphate → AMP + Phosphate  (cytosol)
   Genes: k141_752_13

13. Sulfite reductase (NADPH2), EC 1.8.1.2
   5 H+ + 3 NADPH + Sulfite → 3 H2O + Hydrogen sulfide + 3 NADP+  (cytosol)
   Genes: k141_1685_9 or k141_615_81

14. Serine O-acetyltransferase, EC 2.3.1.30
   Acetyl-CoA + L-Serine ⇌ O-Acetyl-L-serine + CoA  (cytosol)
   Genes: k141_457_76 or k141_87_11

15. Cysteine synthase  Thiosulfate, EC 2.5.1.47, 2.5.1.49, 4.2.99.8
   O-Acetyl-L-serine + Reduced thioredoxin + Thiosulfate → Acetate + L-Cysteine + H+ + Sulfite + Oxidized thioredoxin  (cytosol)
   Genes: k141_338_6 or k141_514_37

16. O-acetyl-L-serine sulfhydrylase, EC 2.5.1.47
   O-Acetyl-L-serine + Thiosulfate → Acetate + S-Sulfo-L-cysteine  (cytosol)
   Genes: k141_338_6 or k141_916_28

17. S-sulfo-L-cysteine sulfite lyase
   2 Reduced glutathione + S-Sulfo-L-cysteine → L-Cysteine + Oxidized glutathione + H+ + Sulfite  (cytosol)

Genes: k141_1156_270, k141_514_11, k141_752_15, k141_752_17, k141_752_16, k141_338_6, k141_514_37, k141_1203_164, k141_1399_14, k141_811_26, k141_1649_29, k141_823_31, k141_752_13, k141_1156_189, k141_1156_286, k141_918_9, k141_431_60, k141_1025_22, k141_632_24, k141_814_200, k141_907_341, k141_457_76, k141_87_11, k141_916_28, k141_1685_9, k141_615_81

Subsystem: Cysteine Metabolism